Path2Models BMID000000140483: Dioxin degradation
Organism: Yersinia pseudotuberculosis serotype IB (strain PB1/+)
7 reactions and 7 genes.
The model assigns no subsystems; reactions are grouped by the KEGG pathway of their KEGG reaction, so a group may be only a fragment of its pathway. Arrows are two-way because the pipeline did not curate directions.

- H(+) + NADH(2-) + acetyl-CoA(4-) <=> CoA + acetaldehyde + NAD(+) in the intracellular. acetaldehyde:NAD+ oxidoreductase (CoA-acetylating) (EC 1.2.1.10), encoded by YPTS_2171 or MetaCyc_GHIH_1535_MONOMER or MetaCyc_GHIH_2395_MONOMER.
- H(+) + NADH(2-) + biphenyl + dioxygen <=> (1S,2R)-3-phenylcyclohexa-3,5-diene-1,2-diol + NAD(+) in the intracellular. biphenyl,NADH2:oxygen oxidoreductase (2,3-hydroxylating) (EC 1.14.12.18), encoded by YPTS_3332.
- H(+) + biphenyl + dioxygen + NADPH <=> (1S,2R)-3-phenylcyclohexa-3,5-diene-1,2-diol + NADP(+) in the intracellular. biphenyl,NADH:oxygen oxidoreductase (2,3-hydroxylating) (EC 1.14.12.18), encoded by YPTS_3332.
- H(+) + dioxygen + NADPH + 4-chlorobiphenyl <=> NADP(+) + (1S,2R)-3-(4-chlorophenyl)cyclohexa-3,5-diene-1,2-diol in the intracellular. R05262 (EC 1.14.12.18), encoded by YPTS_3332.
- H(+) + NADH(2-) + dioxygen + 4-chlorobiphenyl <=> (1S,2R)-3-(4-chlorophenyl)cyclohexa-3,5-diene-1,2-diol + NAD(+) in the intracellular. biphenyl,NADH:oxygen oxidoreductase (2,3-hydroxylating) (EC 1.14.12.18), encoded by YPTS_3332.
- (3E)-2-oxohex-3-enedioate <=> (3E)-2-oxohex-3-enedioate in the intracellular. R03966 (EC 5.3.2.-, 5.3.2.6), encoded by YPTS_4044 or MetaCyc_GHIH_4185_MONOMER.
- H(+) + (3E)-2-oxohex-3-enedioate <=> CO(2) + 2-Hydroxy-2,4-pentadienoate in the intracellular. 4-Oxalocrotonate carboxy-lyase (EC 4.1.1.77), encoded by MetaCyc_GHIH_1885_MONOMER.